AGORA2 Escherichia coli 2860650: Others
Organism: Escherichia coli 2860650
6 reactions and 8 genes.

reaction | equation | compartment | EC | gene rule | PMID
CRNCDH: Carnityl-CoA dehydratse | L-Carnitinyl-CoA ⇌ crotonobetainyl-CoA + Water | cytosol | 4.2.1.149 | EC2860650_RS02035 or WP_000004397.1 | -
DHBS: 2,3-dihydroxybenzoate adenylate synthase | 2,3-Dihydroxybenzoate + ATP + proton → (2,3-Dihydroxybenzoyl)adenylate + Diphosphate | cytosol | 2.7.7.58 | EC2860650_RS04730 | -
PARGIH: Protein arginine iminohydrolase | L-Arginyl-Protein + Water + proton ⇌ Ammonium + Protein L-citrulline | cytosol | - | EC2860650_RS04375 | -
PRODTHLOX: NADPH protein-disulfide oxidoreductase | Nicotinamide adenine dinucleotide phosphate + Protein dithiol ⇌ proton + Nicotinamide adenine dinucleotide phosphate - reduced + Protein disulfide | cytosol | - | EC2860650_RS24755 | -
TPRDPCOAS: triphosphoribosyl-dephospho-CoA synthase | ATP + Dephospho-CoA + proton ⇌ Adenine + 2-(5-triphosphoribosyl)-3-dephospho-CoA | cytosol | - | EC2860650_RS15385 or WP_001295473.1 | -
TRDOXOX: Peptide-methionine thioredoxin-disulfide S-oxidoreductase | Water + Peptide-L-methionine + Oxidized thioredoxin ⇌ Peptide-L-methionine (R)-S-oxide + Reduced thioredoxin | cytosol | - | EC2860650_RS12155 | -